Terpenoid backbone biosynthesis in Lactobacillus paracasei subsp paracasei Lpp74
Subsystem of AGORA2 Lactobacillus paracasei subsp paracasei Lpp74, a genome-scale metabolic model of Lactobacillus paracasei subsp paracasei Lpp74, version 2.01. It holds 8 reactions and 8 genes.
Reactions are grouped by the subsystem they have in other AGORA2 strains.

1. 4-(cytidine 5-diphospho)-2-C-methyl-D-erythritol kinase (CDPMEK), EC 2.7.1.148
   4-(cytidine 5-diphospho)-2-C-methyl-D-erythritol + ATP → 2-phospho-4-(cytidine 5-diphospho)-2-C-methyl-D-erythritol + ADP + H+  (cytoplasm)
   Genes: LPP74_RS10955

2. 1-deoxy-D-xylulose 5-phosphate synthase (DXPS), EC 4.1.3.37
   Glyceraldehyde 3-phosphate + H+ + Pyruvate → CO2 + 1-deoxy-D-xylulose 5-phosphate  (cytoplasm)

3. geranylgeranyltranstransferase (GGTT), EC 2.5.1.81
   2-trans,6-trans,10-trans-geranylgeranyl diphosphate(3-) + Isopentenyl diphosphate → all-trans-Pentaprenyl diphosphate + Diphosphate  (cytoplasm)
   Genes: LPP74_RS0114615 or LPP74_RS09510 or WP_003603221.1 or LPP74_RS09070

4. trans-pentaprenyltranstransferase (PPTT), EC 2.5.1.90
   Isopentenyl diphosphate + all-trans-Pentaprenyl diphosphate → all-trans-Hexaprenyl diphosphate + Diphosphate  (cytoplasm)
   Genes: WP_003603221.1 or LPP74_RS0114615 or LPP74_RS09510 or LPP74_RS09070

5. trans-hexaprenyltranstransferase (HEXTT), EC 2.5.1.30
   all-trans-Hexaprenyl diphosphate + Isopentenyl diphosphate → all-trans-Heptaprenyl diphosphate + Diphosphate  (cytoplasm)
   Genes: LPP74_RS09070 and (WP_003603221.1 or LPP74_RS09510 or LPP74_RS0114615)

6. all-trans-Heptaprenyltransferase (HETT), EC 2.5.1.90
   all-trans-Heptaprenyl diphosphate + Isopentenyl diphosphate → all-trans-Octaprenyl diphosphate + Diphosphate  (cytoplasm)

7. dimethylallyl-diphosphate:leachianone-G 2-dimethylallyltransferase (LCNGDMAT)
   Dimethylallyl diphosphate + Leachianone G ⇌ Diphosphate + Sophoraflavanone G  (cytoplasm)
   Genes: LPP74_RS03365

8. S-prenyl-L-cysteine:oxygen oxidoreductase (PCYSOR)
   H2O + O2 + Prenyl-L-cysteine → L-cysteine + Hydrogen peroxide + Prenal  (cytoplasm)
   Genes: WP_003570301.1 or WP_003570000.1

Genes: LPP74_RS10955, LPP74_RS0114615, LPP74_RS09510, WP_003603221.1, LPP74_RS09070, LPP74_RS03365, WP_003570301.1, WP_003570000.1